Methionine Metabolism in an organism or community that the file does not name
Subsystem of E. coli iJR904 (bioasp/meneco-pp), a genome-scale metabolic model of an organism or community that the file does not name. It holds 10 reactions.
The model file names no subsystems; reactions are grouped by the subsystem or pathway that their identifiers have in BiGG, VMH, KEGG or MetaCyc, so a group may be only a fragment of its pathway.

1. 4,5-dihydroxy-2,3-pentanedione cyclization (spontaneous)
   4,5-dihydroxy-2,3-pentanedione → (2R,4S)-2-methyl-2,4-dihydroxydihydrofuran-3-one  (cytosol)

2. Homocysteine S-methyltransferase, EC 2.1.1, 2.1.1.10
   S-Adenosyl-L-methionine + hcys-L → H+ + met-L + S-Adenosyl-L-homocysteine  (cytosol)

3. S-adenosylhomocysteine nucleosidase, EC 3.2.2.9
   S-Adenosyl-L-homocysteine + H2O → S-Ribosyl-L-homocysteine + Adenine  (cytosol)

4. Methionine oxidation (spontaneous)
   Hydrogen peroxide + met-L → metsox-S-L + H2O  (cytosol)

5. L-methionine-S-oxide reductase, EC 1.8.4.13, 1.8.4.14
   metsox-S-L + Reduced thioredoxin → H2O + Oxidized thioredoxin + met-L  (cytosol)

6. Homocysteine Methyltransferase, EC 2.1.1.10
   hcys-L + S-Methyl-L-methionine → H+ + 2 met-L  (cytosol)

7. Homoserine O-succinyltransferase, EC 2.3.1.46
   hom-L + Succinyl-CoA → O-Succinyl-L-homoserine + CoA  (cytosol)

8. O-succinylhomoserine lyase (L-cysteine), EC 2.5.1.48
   cys-L + O-Succinyl-L-homoserine → Succinate + H+ + cyst-L  (cytosol)

9. Methionine synthase, EC 2.1.1.13
   5-Methyltetrahydrofolate + hcys-L → H+ + 5,6,7,8-Tetrahydrofolate + met-L  (cytosol)

10. L-methionine-R-sulfoxide reductase, EC 1.8.4.14
   metsox-R-L + Reduced thioredoxin → H2O + Oxidized thioredoxin + met-L  (cytosol)